Cell Envelope Biosynthesis, Cellulose Metabolism in an organism or community that the file does not name
Subsystem of SRR9219860.asm1 (Gibbons-Lab/2021_microbiome_course_data), a genome-scale metabolic model of an organism or community that the file does not name. It holds 3 reactions and 5 genes.
The model file names no subsystems; reactions are grouped by the subsystem or pathway that their identifiers have in BiGG, VMH, KEGG or MetaCyc, so a group may be only a fragment of its pathway.

1. Cellulose synthase  UDP forming
   H2O [cytosol] + 4 UDPglucose [cytosol] -> Cellulose (n=4 repeating units) [periplasm] + 4 H+ [cytosol] + 4 UDP [cytosol]
   Genes: k141_713_153 and k141_713_154 and k141_713_156

2. Endo 1 4 D glucanase cellolose
   Cellulose (n=4 repeating units) + H2O -> 2 Cellobiose  (periplasm)
   Genes: k141_713_155

3. Beta glucosidase  periplasmic
   Cellobiose + H2O -> 2 D-Glucose  (periplasm)
   Genes: k141_2146_118